Reactions with no subsystem in Saccharomyces cerevisiae S288C (part 66 of 154)
Subsystem of pcYeast (hongzhonglu/Unified_Yeast_GEMs_Database), a genome-scale metabolic model of Saccharomyces cerevisiae S288C. It holds 16594 reactions and 677 genes.

9911. biosynthesis of YGL080W Peptide (YGL080W_translation)
   549 H2O + 287 ATP + 262 GTP + 2 Ala-tRNA(GCA) + Ala-tRNA(GCG) + 7 Ala-tRNA(GCU) + Asn-tRNA(AAC) + 3 Asn-tRNA(AAU) + Asp-tRNA(GAC) + 3 Asp-tRNA(GAU) + 5 Gln-tRNA(CAA) + Gln-tRNA(CAG) + 4 Glu-tRNA(GAA) + 3 Glu-tRNA(GAG) + 2 Gly-tRNA(GGC) + 4 Gly-tRNA(GGU) + 2 His-tRNA(CAC) + Ile-tRNA(AUA) + 3 Ile-tRNA(AUC) + 3 Ile-tRNA(AUU) + 2 Leu-tRNA(CUA) + Leu-tRNA(CUC) + 2 Leu-tRNA(CUG) + 3 Leu-tRNA(CUU) + 3 Leu-tRNA(UUA) + Leu-tRNA(UUG) + 12 Lys-tRNA(AAA) + 3 Lys-tRNA(AAG) + Met1-tRNA(AUG1) + 2 Met2-tRNA(AUG) + 6 Phe-tRNA(UUC) + 3 Phe-tRNA(UUU) + 2 Pro-tRNA(CCA) + 2 Pro-tRNA(CCC) + Pro-tRNA(CCU) + 5 Ser-tRNA(UCA) + 2 Ser-tRNA(UCU) + 5 Thr-tRNA(ACA) + Thr-tRNA(ACC) + 4 Thr-tRNA(ACU) + 2 Trp-tRNA(UGG) + 3 Tyr-tRNA(UAC) + 6 Tyr-tRNA(UAU) + 2 Val-tRNA(GUA) + 3 Val-tRNA(GUU) + Arg-tRNA(AGG) + 2 Arg-tRNA(CGC) + Cys-tRNA(UGC) + Gly-tRNA(GGA) + Pro-tRNA(CCG) + Thr-tRNA(ACG) => 549 H+ + 549 phosphate + 287 ADP + 262 GDP + 12 tRNA(AAA) + tRNA(AAC) + 3 tRNA(AAG) + 3 tRNA(AAU) + 5 tRNA(ACA) + tRNA(ACC) + 4 tRNA(ACU) + tRNA(AUA) + 3 tRNA(AUC) + 2 tRNA(AUG) + tRNA(AUG1) + 3 tRNA(AUU) + 5 tRNA(CAA) + 2 tRNA(CAC) + tRNA(CAG) + 2 tRNA(CCA) + 2 tRNA(CCC) + tRNA(CCU) + 2 tRNA(CUA) + tRNA(CUC) + 2 tRNA(CUG) + 3 tRNA(CUU) + 4 tRNA(GAA) + tRNA(GAC) + 3 tRNA(GAG) + 3 tRNA(GAU) + 2 tRNA(GCA) + tRNA(GCG) + 7 tRNA(GCU) + 2 tRNA(GGC) + 4 tRNA(GGU) + 2 tRNA(GUA) + 3 tRNA(GUU) + 3 tRNA(UAC) + 6 tRNA(UAU) + 5 tRNA(UCA) + 2 tRNA(UCU) + 2 tRNA(UGG) + 3 tRNA(UUA) + 6 tRNA(UUC) + tRNA(UUG) + 3 tRNA(UUU) + tRNA(ACG) + tRNA(AGG) + tRNA(CCG) + 2 tRNA(CGC) + tRNA(GGA) + tRNA(UGC) + YGL080W_peptide  (cytoplasm)
   Genes: Ribosome

9912. biosynthesis of YGL084C Peptide (YGL084C_translation)
   2302 H2O + 1180 ATP + 1122 GTP + 11 Ala-tRNA(GCA) + 8 Ala-tRNA(GCC) + 3 Ala-tRNA(GCG) + 14 Ala-tRNA(GCU) + 17 Arg-tRNA(AGA) + 3 Arg-tRNA(CGU) + 7 Asn-tRNA(AAC) + 20 Asn-tRNA(AAU) + 11 Asp-tRNA(GAC) + 9 Asp-tRNA(GAU) + 7 Gln-tRNA(CAA) + 2 Gln-tRNA(CAG) + 13 Glu-tRNA(GAA) + 5 Glu-tRNA(GAG) + 5 Gly-tRNA(GGC) + Gly-tRNA(GGG) + 12 Gly-tRNA(GGU) + 6 His-tRNA(CAC) + 8 His-tRNA(CAU) + 12 Ile-tRNA(AUA) + 15 Ile-tRNA(AUC) + 28 Ile-tRNA(AUU) + 17 Leu-tRNA(CUA) + 5 Leu-tRNA(CUC) + 7 Leu-tRNA(CUG) + 5 Leu-tRNA(CUU) + 22 Leu-tRNA(UUA) + 15 Leu-tRNA(UUG) + 20 Lys-tRNA(AAA) + 8 Lys-tRNA(AAG) + Met1-tRNA(AUG1) + 11 Met2-tRNA(AUG) + 23 Phe-tRNA(UUC) + 22 Phe-tRNA(UUU) + 10 Pro-tRNA(CCA) + 5 Pro-tRNA(CCC) + 4 Pro-tRNA(CCU) + 7 Ser-tRNA(AGC) + 12 Ser-tRNA(UCA) + 4 Ser-tRNA(UCC) + 4 Ser-tRNA(UCG) + 11 Ser-tRNA(UCU) + 5 Thr-tRNA(ACA) + 7 Thr-tRNA(ACC) + 11 Thr-tRNA(ACU) + 18 Trp-tRNA(UGG) + 13 Tyr-tRNA(UAC) + 15 Tyr-tRNA(UAU) + 7 Val-tRNA(GUA) + 9 Val-tRNA(GUC) + 4 Val-tRNA(GUG) + 14 Val-tRNA(GUU) + 8 Arg-tRNA(AGG) + Arg-tRNA(CGC) + 4 Cys-tRNA(UGC) + 2 Cys-tRNA(UGU) + 3 Gly-tRNA(GGA) + Pro-tRNA(CCG) + 6 Ser-tRNA(AGU) + 2 Thr-tRNA(ACG) => 2302 H+ + 2302 phosphate + 1180 ADP + 1122 GDP + 20 tRNA(AAA) + 7 tRNA(AAC) + 8 tRNA(AAG) + 20 tRNA(AAU) + 5 tRNA(ACA) + 7 tRNA(ACC) + 11 tRNA(ACU) + 17 tRNA(AGA) + 7 tRNA(AGC) + 12 tRNA(AUA) + 15 tRNA(AUC) + 11 tRNA(AUG) + tRNA(AUG1) + 28 tRNA(AUU) + 7 tRNA(CAA) + 6 tRNA(CAC) + 2 tRNA(CAG) + 8 tRNA(CAU) + 10 tRNA(CCA) + 5 tRNA(CCC) + 4 tRNA(CCU) + 3 tRNA(CGU) + 17 tRNA(CUA) + 5 tRNA(CUC) + 7 tRNA(CUG) + 5 tRNA(CUU) + 13 tRNA(GAA) + 11 tRNA(GAC) + 5 tRNA(GAG) + 9 tRNA(GAU) + 11 tRNA(GCA) + 8 tRNA(GCC) + 3 tRNA(GCG) + 14 tRNA(GCU) + 5 tRNA(GGC) + tRNA(GGG) + 12 tRNA(GGU) + 7 tRNA(GUA) + 9 tRNA(GUC) + 4 tRNA(GUG) + 14 tRNA(GUU) + 13 tRNA(UAC) + 15 tRNA(UAU) + 12 tRNA(UCA) + 4 tRNA(UCC) + 4 tRNA(UCG) + 11 tRNA(UCU) + 18 tRNA(UGG) + 22 tRNA(UUA) + 23 tRNA(UUC) + 15 tRNA(UUG) + 22 tRNA(UUU) + 2 tRNA(ACG) + 8 tRNA(AGG) + 6 tRNA(AGU) + tRNA(CCG) + tRNA(CGC) + 3 tRNA(GGA) + 4 tRNA(UGC) + 2 tRNA(UGU) + YGL084C_peptide  (cytoplasm)
   Genes: Ribosome

9913. YGL084C folding (YGL084C_folding_cytoplasm)
   YGL084C_peptide => YGL084C_folding  (cytoplasm)

9914. YGL084C Misfolding (YGL084C_misfolding_cytoplasm)
   YGL084C_folding => YGL084C_misfolding  (cytoplasm)

9915. YGL084C refolding (YGL084C_refolding_cytoplasm)
   YGL084C_misfolding => YGL084C_folding  (cytoplasm)

9916. YGL084C complex formation from its foldings (YGL084C_complex_formation_cytoplasm)
   YGL084C_folding => YGL084C_complex  (cytoplasm)

9917. YGL084C complex degradation_cytoplasm (YGL084C_complex_degradation_cytoplasm)
   YGL084C_complex => YGL084C_subunit  (cytoplasm)

9918. degradation of YGL084C Peptide (YGL084C_subunit_degradation)
   728 H2O + 728 ATP + YGL084C_subunit => 728 H+ + 728 phosphate + 18 L-glutamate + 12 L-methionine + 36 L-alanine + 9 L-glutamine + 728 ADP + 20 L-aspartate + 21 L-glycine + 29 L-arginine + 27 L-asparagine + 44 L-serine + 6 L-cysteine + 14 L-histidine + 55 L-isoleucine + 20 L-proline + 25 L-threonine + 18 L-tryptophan + 28 L-tyrosine + 71 L-leucine + 28 L-lysine + 45 L-phenylalanine + 34 L-valine  (cytoplasm)
   Genes: Proteasome

9919. YGL084C Misfolding degradation (YGL084C_degradation_misfolding_cytoplasm)
   YGL084C_misfolding => YGL084C_subunit  (cytoplasm)

9920. biosynthesis of YGL119W Peptide (YGL119W_translation)
   2038 H2O + 1034 ATP + 1004 GTP + 13 Ala-tRNA(GCA) + 10 Ala-tRNA(GCC) + 6 Ala-tRNA(GCG) + 6 Ala-tRNA(GCU) + 18 Arg-tRNA(AGA) + 2 Arg-tRNA(CGU) + 5 Asn-tRNA(AAC) + 17 Asn-tRNA(AAU) + 5 Asp-tRNA(GAC) + 18 Asp-tRNA(GAU) + 10 Gln-tRNA(CAA) + 5 Gln-tRNA(CAG) + 24 Glu-tRNA(GAA) + 12 Glu-tRNA(GAG) + 7 Gly-tRNA(GGC) + 6 Gly-tRNA(GGG) + 10 Gly-tRNA(GGU) + His-tRNA(CAC) + 7 His-tRNA(CAU) + 8 Ile-tRNA(AUA) + 3 Ile-tRNA(AUC) + 16 Ile-tRNA(AUU) + 8 Leu-tRNA(CUA) + 3 Leu-tRNA(CUC) + 3 Leu-tRNA(CUG) + 7 Leu-tRNA(CUU) + 17 Leu-tRNA(UUA) + 17 Leu-tRNA(UUG) + 27 Lys-tRNA(AAA) + 19 Lys-tRNA(AAG) + Met1-tRNA(AUG1) + 16 Met2-tRNA(AUG) + 6 Phe-tRNA(UUC) + 16 Phe-tRNA(UUU) + 5 Pro-tRNA(CCA) + 3 Pro-tRNA(CCC) + 8 Pro-tRNA(CCU) + 9 Ser-tRNA(UCA) + 6 Ser-tRNA(UCC) + 8 Ser-tRNA(UCG) + 11 Ser-tRNA(UCU) + 14 Thr-tRNA(ACA) + 3 Thr-tRNA(ACC) + 9 Thr-tRNA(ACU) + 4 Trp-tRNA(UGG) + 5 Tyr-tRNA(UAC) + 10 Tyr-tRNA(UAU) + 7 Val-tRNA(GUA) + 3 Val-tRNA(GUC) + 5 Val-tRNA(GUG) + 10 Val-tRNA(GUU) + 9 Arg-tRNA(AGG) + 6 Cys-tRNA(UGU) + 3 Gly-tRNA(GGA) + 2 Pro-tRNA(CCG) + 10 Ser-tRNA(AGU) + Thr-tRNA(ACG) + Arg-tRNA(CGA) => 2038 H+ + 2038 phosphate + 1034 ADP + 1004 GDP + 27 tRNA(AAA) + 5 tRNA(AAC) + 19 tRNA(AAG) + 17 tRNA(AAU) + 14 tRNA(ACA) + 3 tRNA(ACC) + 9 tRNA(ACU) + 18 tRNA(AGA) + 8 tRNA(AUA) + 3 tRNA(AUC) + 16 tRNA(AUG) + tRNA(AUG1) + 16 tRNA(AUU) + 10 tRNA(CAA) + tRNA(CAC) + 5 tRNA(CAG) + 7 tRNA(CAU) + 5 tRNA(CCA) + 3 tRNA(CCC) + 8 tRNA(CCU) + 2 tRNA(CGU) + 8 tRNA(CUA) + 3 tRNA(CUC) + 3 tRNA(CUG) + 7 tRNA(CUU) + 24 tRNA(GAA) + 5 tRNA(GAC) + 12 tRNA(GAG) + 18 tRNA(GAU) + 13 tRNA(GCA) + 10 tRNA(GCC) + 6 tRNA(GCG) + 6 tRNA(GCU) + 7 tRNA(GGC) + 6 tRNA(GGG) + 10 tRNA(GGU) + 7 tRNA(GUA) + 3 tRNA(GUC) + 5 tRNA(GUG) + 10 tRNA(GUU) + 5 tRNA(UAC) + 10 tRNA(UAU) + 9 tRNA(UCA) + 6 tRNA(UCC) + 8 tRNA(UCG) + 11 tRNA(UCU) + 4 tRNA(UGG) + 17 tRNA(UUA) + 6 tRNA(UUC) + 17 tRNA(UUG) + 16 tRNA(UUU) + tRNA(ACG) + 9 tRNA(AGG) + 10 tRNA(AGU) + 2 tRNA(CCG) + 3 tRNA(GGA) + 6 tRNA(UGU) + tRNA(CGA) + YGL119W_peptide  (cytoplasm)
   Genes: Ribosome

9921. biosynthesis of YGL125W Peptide (YGL125W_translation)
   2468 H2O + 1266 ATP + 1202 GTP + 5 Ala-tRNA(GCA) + 10 Ala-tRNA(GCC) + 9 Ala-tRNA(GCG) + 6 Ala-tRNA(GCU) + 12 Arg-tRNA(AGA) + 2 Arg-tRNA(CGU) + 22 Asn-tRNA(AAC) + 15 Asn-tRNA(AAU) + 28 Asp-tRNA(GAC) + 16 Asp-tRNA(GAU) + 17 Gln-tRNA(CAA) + 10 Gln-tRNA(CAG) + 16 Glu-tRNA(GAA) + 14 Glu-tRNA(GAG) + 11 Gly-tRNA(GGC) + Gly-tRNA(GGG) + 15 Gly-tRNA(GGU) + 5 His-tRNA(CAC) + 12 His-tRNA(CAU) + 2 Ile-tRNA(AUA) + 30 Ile-tRNA(AUC) + 20 Ile-tRNA(AUU) + 7 Leu-tRNA(CUA) + 4 Leu-tRNA(CUC) + 7 Leu-tRNA(CUG) + 4 Leu-tRNA(CUU) + 5 Leu-tRNA(UUA) + 33 Leu-tRNA(UUG) + 14 Lys-tRNA(AAA) + 21 Lys-tRNA(AAG) + Met1-tRNA(AUG1) + 13 Met2-tRNA(AUG) + 20 Phe-tRNA(UUC) + 3 Phe-tRNA(UUU) + 6 Pro-tRNA(CCA) + 12 Pro-tRNA(CCC) + 14 Pro-tRNA(CCU) + Ser-tRNA(AGC) + 5 Ser-tRNA(UCA) + 14 Ser-tRNA(UCC) + 4 Ser-tRNA(UCG) + 12 Ser-tRNA(UCU) + 3 Thr-tRNA(ACA) + 11 Thr-tRNA(ACC) + 10 Thr-tRNA(ACU) + 13 Trp-tRNA(UGG) + 17 Tyr-tRNA(UAC) + 8 Tyr-tRNA(UAU) + Val-tRNA(GUA) + 9 Val-tRNA(GUC) + 7 Val-tRNA(GUG) + 8 Val-tRNA(GUU) + 4 Arg-tRNA(AGG) + 3 Arg-tRNA(CGG) + 5 Cys-tRNA(UGC) + 5 Cys-tRNA(UGU) + 5 Gly-tRNA(GGA) + 5 Pro-tRNA(CCG) + 4 Ser-tRNA(AGU) + 3 Thr-tRNA(ACG) + Arg-tRNA(CGA) => 2468 H+ + 2468 phosphate + 1266 ADP + 1202 GDP + 14 tRNA(AAA) + 22 tRNA(AAC) + 21 tRNA(AAG) + 15 tRNA(AAU) + 3 tRNA(ACA) + 11 tRNA(ACC) + 10 tRNA(ACU) + 12 tRNA(AGA) + tRNA(AGC) + 2 tRNA(AUA) + 30 tRNA(AUC) + 13 tRNA(AUG) + tRNA(AUG1) + 20 tRNA(AUU) + 17 tRNA(CAA) + 5 tRNA(CAC) + 10 tRNA(CAG) + 12 tRNA(CAU) + 6 tRNA(CCA) + 12 tRNA(CCC) + 14 tRNA(CCU) + 2 tRNA(CGU) + 7 tRNA(CUA) + 4 tRNA(CUC) + 7 tRNA(CUG) + 4 tRNA(CUU) + 16 tRNA(GAA) + 28 tRNA(GAC) + 14 tRNA(GAG) + 16 tRNA(GAU) + 5 tRNA(GCA) + 10 tRNA(GCC) + 9 tRNA(GCG) + 6 tRNA(GCU) + 11 tRNA(GGC) + tRNA(GGG) + 15 tRNA(GGU) + tRNA(GUA) + 9 tRNA(GUC) + 7 tRNA(GUG) + 8 tRNA(GUU) + 17 tRNA(UAC) + 8 tRNA(UAU) + 5 tRNA(UCA) + 14 tRNA(UCC) + 4 tRNA(UCG) + 12 tRNA(UCU) + 13 tRNA(UGG) + 5 tRNA(UUA) + 20 tRNA(UUC) + 33 tRNA(UUG) + 3 tRNA(UUU) + 3 tRNA(ACG) + 4 tRNA(AGG) + 4 tRNA(AGU) + 5 tRNA(CCG) + 3 tRNA(CGG) + 5 tRNA(GGA) + 5 tRNA(UGC) + 5 tRNA(UGU) + tRNA(CGA) + YGL125W_peptide  (cytoplasm)
   Genes: Ribosome

9922. YGL125W folding (YGL125W_folding_cytoplasm)
   YGL125W_peptide => YGL125W_folding  (cytoplasm)

9923. YGL125W Misfolding (YGL125W_misfolding_cytoplasm)
   YGL125W_folding => YGL125W_misfolding  (cytoplasm)

9924. YGL125W refolding (YGL125W_refolding_cytoplasm)
   YGL125W_misfolding => YGL125W_folding  (cytoplasm)

9925. YGL125W complex formation from its foldings (YGL125W_complex_formation_cytoplasm)
   YGL125W_folding => YGL125W_complex  (cytoplasm)

9926. YGL125W complex degradation_cytoplasm (YGL125W_complex_degradation_cytoplasm)
   YGL125W_complex => YGL125W_subunit  (cytoplasm)

9927. degradation of YGL125W Peptide (YGL125W_subunit_degradation)
   780 H2O + 780 ATP + YGL125W_subunit => 780 H+ + 780 phosphate + 30 L-glutamate + 14 L-methionine + 30 L-alanine + 27 L-glutamine + 780 ADP + 44 L-aspartate + 32 L-glycine + 22 L-arginine + 37 L-asparagine + 40 L-serine + 10 L-cysteine + 17 L-histidine + 52 L-isoleucine + 37 L-proline + 27 L-threonine + 13 L-tryptophan + 25 L-tyrosine + 60 L-leucine + 35 L-lysine + 23 L-phenylalanine + 25 L-valine  (cytoplasm)
   Genes: Proteasome

9928. YGL125W Misfolding degradation (YGL125W_degradation_misfolding_cytoplasm)
   YGL125W_misfolding => YGL125W_subunit  (cytoplasm)

9929. biosynthesis of YGL142C Peptide (YGL142C_translation)
   2514 H2O + 1280 ATP + 1234 GTP + 16 Ala-tRNA(GCA) + 2 Ala-tRNA(GCC) + 3 Ala-tRNA(GCG) + 8 Ala-tRNA(GCU) + 15 Arg-tRNA(AGA) + 2 Arg-tRNA(CGU) + 7 Asn-tRNA(AAC) + 8 Asn-tRNA(AAU) + 9 Asp-tRNA(GAC) + 17 Asp-tRNA(GAU) + 10 Gln-tRNA(CAA) + 3 Gln-tRNA(CAG) + 17 Glu-tRNA(GAA) + 15 Glu-tRNA(GAG) + 4 Gly-tRNA(GGC) + 3 Gly-tRNA(GGG) + 6 Gly-tRNA(GGU) + 7 His-tRNA(CAC) + 10 His-tRNA(CAU) + 15 Ile-tRNA(AUA) + 10 Ile-tRNA(AUC) + 19 Ile-tRNA(AUU) + 13 Leu-tRNA(CUA) + 5 Leu-tRNA(CUC) + 11 Leu-tRNA(CUG) + 19 Leu-tRNA(CUU) + 27 Leu-tRNA(UUA) + 14 Leu-tRNA(UUG) + 20 Lys-tRNA(AAA) + 15 Lys-tRNA(AAG) + Met1-tRNA(AUG1) + 9 Met2-tRNA(AUG) + 26 Phe-tRNA(UUC) + 39 Phe-tRNA(UUU) + 15 Pro-tRNA(CCA) + 5 Pro-tRNA(CCC) + 8 Pro-tRNA(CCU) + 9 Ser-tRNA(AGC) + 10 Ser-tRNA(UCA) + 5 Ser-tRNA(UCC) + 7 Ser-tRNA(UCG) + 12 Ser-tRNA(UCU) + 11 Thr-tRNA(ACA) + 3 Thr-tRNA(ACC) + 8 Thr-tRNA(ACU) + 15 Trp-tRNA(UGG) + 9 Tyr-tRNA(UAC) + 23 Tyr-tRNA(UAU) + 9 Val-tRNA(GUA) + 2 Val-tRNA(GUC) + 5 Val-tRNA(GUG) + 12 Val-tRNA(GUU) + 4 Arg-tRNA(AGG) + 2 Arg-tRNA(CGC) + 3 Arg-tRNA(CGG) + Cys-tRNA(UGC) + 3 Cys-tRNA(UGU) + 9 Gly-tRNA(GGA) + 5 Pro-tRNA(CCG) + 9 Ser-tRNA(AGU) + 6 Thr-tRNA(ACG) + Arg-tRNA(CGA) => 2514 H+ + 2514 phosphate + 1280 ADP + 1234 GDP + 20 tRNA(AAA) + 7 tRNA(AAC) + 15 tRNA(AAG) + 8 tRNA(AAU) + 11 tRNA(ACA) + 3 tRNA(ACC) + 8 tRNA(ACU) + 15 tRNA(AGA) + 9 tRNA(AGC) + 15 tRNA(AUA) + 10 tRNA(AUC) + 9 tRNA(AUG) + tRNA(AUG1) + 19 tRNA(AUU) + 10 tRNA(CAA) + 7 tRNA(CAC) + 3 tRNA(CAG) + 10 tRNA(CAU) + 15 tRNA(CCA) + 5 tRNA(CCC) + 8 tRNA(CCU) + 2 tRNA(CGU) + 13 tRNA(CUA) + 5 tRNA(CUC) + 11 tRNA(CUG) + 19 tRNA(CUU) + 17 tRNA(GAA) + 9 tRNA(GAC) + 15 tRNA(GAG) + 17 tRNA(GAU) + 16 tRNA(GCA) + 2 tRNA(GCC) + 3 tRNA(GCG) + 8 tRNA(GCU) + 4 tRNA(GGC) + 3 tRNA(GGG) + 6 tRNA(GGU) + 9 tRNA(GUA) + 2 tRNA(GUC) + 5 tRNA(GUG) + 12 tRNA(GUU) + 9 tRNA(UAC) + 23 tRNA(UAU) + 10 tRNA(UCA) + 5 tRNA(UCC) + 7 tRNA(UCG) + 12 tRNA(UCU) + 15 tRNA(UGG) + 27 tRNA(UUA) + 26 tRNA(UUC) + 14 tRNA(UUG) + 39 tRNA(UUU) + 6 tRNA(ACG) + 4 tRNA(AGG) + 9 tRNA(AGU) + 5 tRNA(CCG) + 2 tRNA(CGC) + 3 tRNA(CGG) + 9 tRNA(GGA) + tRNA(UGC) + 3 tRNA(UGU) + tRNA(CGA) + YGL142C_peptide  (cytoplasm)
   Genes: Ribosome

9930. biosynthesis of YGL148W Peptide (YGL148W_translation)
   1547 H2O + 793 ATP + 754 GTP + 2 Ala-tRNA(GCA) + 10 Ala-tRNA(GCC) + 2 Ala-tRNA(GCG) + 14 Ala-tRNA(GCU) + 19 Arg-tRNA(AGA) + Arg-tRNA(CGU) + 9 Asn-tRNA(AAC) + 4 Asn-tRNA(AAU) + 16 Asp-tRNA(GAC) + 4 Asp-tRNA(GAU) + 8 Gln-tRNA(CAA) + 5 Gln-tRNA(CAG) + 19 Glu-tRNA(GAA) + 6 Glu-tRNA(GAG) + 5 Gly-tRNA(GGC) + 3 Gly-tRNA(GGG) + 27 Gly-tRNA(GGU) + 2 His-tRNA(CAC) + 6 His-tRNA(CAU) + 16 Ile-tRNA(AUC) + 8 Ile-tRNA(AUU) + 2 Leu-tRNA(CUA) + Leu-tRNA(CUC) + 3 Leu-tRNA(CUG) + Leu-tRNA(CUU) + 4 Leu-tRNA(UUA) + 9 Leu-tRNA(UUG) + 5 Lys-tRNA(AAA) + 19 Lys-tRNA(AAG) + Met1-tRNA(AUG1) + 10 Met2-tRNA(AUG) + 10 Phe-tRNA(UUC) + 7 Phe-tRNA(UUU) + 9 Pro-tRNA(CCA) + Pro-tRNA(CCC) + 10 Pro-tRNA(CCU) + 7 Ser-tRNA(UCA) + 10 Ser-tRNA(UCC) + 3 Ser-tRNA(UCG) + 11 Ser-tRNA(UCU) + 5 Thr-tRNA(ACA) + 11 Thr-tRNA(ACC) + 5 Thr-tRNA(ACU) + 6 Tyr-tRNA(UAC) + 2 Tyr-tRNA(UAU) + 2 Val-tRNA(GUA) + 12 Val-tRNA(GUC) + 8 Val-tRNA(GUG) + 4 Val-tRNA(GUU) + Arg-tRNA(AGG) + Arg-tRNA(CGC) + 2 Cys-tRNA(UGC) + 3 Cys-tRNA(UGU) + Gly-tRNA(GGA) + Pro-tRNA(CCG) + 3 Thr-tRNA(ACG) => 1547 H+ + 1547 phosphate + 793 ADP + 754 GDP + 5 tRNA(AAA) + 9 tRNA(AAC) + 19 tRNA(AAG) + 4 tRNA(AAU) + 5 tRNA(ACA) + 11 tRNA(ACC) + 5 tRNA(ACU) + 19 tRNA(AGA) + 16 tRNA(AUC) + 10 tRNA(AUG) + tRNA(AUG1) + 8 tRNA(AUU) + 8 tRNA(CAA) + 2 tRNA(CAC) + 5 tRNA(CAG) + 6 tRNA(CAU) + 9 tRNA(CCA) + tRNA(CCC) + 10 tRNA(CCU) + tRNA(CGU) + 2 tRNA(CUA) + tRNA(CUC) + 3 tRNA(CUG) + tRNA(CUU) + 19 tRNA(GAA) + 16 tRNA(GAC) + 6 tRNA(GAG) + 4 tRNA(GAU) + 2 tRNA(GCA) + 10 tRNA(GCC) + 2 tRNA(GCG) + 14 tRNA(GCU) + 5 tRNA(GGC) + 3 tRNA(GGG) + 27 tRNA(GGU) + 2 tRNA(GUA) + 12 tRNA(GUC) + 8 tRNA(GUG) + 4 tRNA(GUU) + 6 tRNA(UAC) + 2 tRNA(UAU) + 7 tRNA(UCA) + 10 tRNA(UCC) + 3 tRNA(UCG) + 11 tRNA(UCU) + 4 tRNA(UUA) + 10 tRNA(UUC) + 9 tRNA(UUG) + 7 tRNA(UUU) + 3 tRNA(ACG) + tRNA(AGG) + tRNA(CCG) + tRNA(CGC) + tRNA(GGA) + 2 tRNA(UGC) + 3 tRNA(UGU) + YGL148W_peptide  (cytoplasm)
   Genes: Ribosome

9931. YGL148W folding (YGL148W_folding_cytoplasm)
   YGL148W_peptide => YGL148W_folding  (cytoplasm)

9932. YGL148W Misfolding (YGL148W_misfolding_cytoplasm)
   YGL148W_folding => YGL148W_misfolding  (cytoplasm)

9933. YGL148W refolding (YGL148W_refolding_cytoplasm)
   YGL148W_misfolding => YGL148W_folding  (cytoplasm)

9934. YGL148W complex formation from its foldings (YGL148W_complex_formation_cytoplasm)
   4 YGL148W_folding => YGL148W_complex  (cytoplasm)

9935. YGL148W complex degradation_cytoplasm (YGL148W_complex_degradation_cytoplasm)
   YGL148W_complex => 4 YGL148W_subunit  (cytoplasm)

9936. degradation of YGL148W Peptide (YGL148W_subunit_degradation)
   488 H2O + 488 ATP + YGL148W_subunit => 488 H+ + 488 phosphate + 25 L-glutamate + 11 L-methionine + 28 L-alanine + 13 L-glutamine + 488 ADP + 20 L-aspartate + 36 L-glycine + 22 L-arginine + 13 L-asparagine + 31 L-serine + 5 L-cysteine + 8 L-histidine + 24 L-isoleucine + 21 L-proline + 24 L-threonine + 8 L-tyrosine + 20 L-leucine + 24 L-lysine + 17 L-phenylalanine + 26 L-valine  (cytoplasm)
   Genes: Proteasome

9937. YGL148W Misfolding degradation (YGL148W_degradation_misfolding_cytoplasm)
   YGL148W_misfolding => YGL148W_subunit  (cytoplasm)

9938. biosynthesis of YGL154C Peptide (YGL154C_translation)
   1094 H2O + 548 ATP + 546 GTP + 3 Ala-tRNA(GCA) + Ala-tRNA(GCC) + 3 Ala-tRNA(GCG) + 5 Ala-tRNA(GCU) + 6 Arg-tRNA(AGA) + Arg-tRNA(CGU) + 6 Asn-tRNA(AAC) + 8 Asn-tRNA(AAU) + 3 Asp-tRNA(GAC) + 12 Asp-tRNA(GAU) + 5 Gln-tRNA(CAA) + 3 Gln-tRNA(CAG) + 12 Glu-tRNA(GAA) + 8 Glu-tRNA(GAG) + 6 Gly-tRNA(GGC) + Gly-tRNA(GGG) + 6 Gly-tRNA(GGU) + His-tRNA(CAC) + His-tRNA(CAU) + 6 Ile-tRNA(AUA) + 9 Ile-tRNA(AUC) + 5 Ile-tRNA(AUU) + 3 Leu-tRNA(CUA) + 3 Leu-tRNA(CUC) + 5 Leu-tRNA(CUG) + 2 Leu-tRNA(CUU) + 8 Leu-tRNA(UUA) + 8 Leu-tRNA(UUG) + 10 Lys-tRNA(AAA) + 5 Lys-tRNA(AAG) + Met1-tRNA(AUG1) + 5 Met2-tRNA(AUG) + 8 Phe-tRNA(UUC) + 15 Phe-tRNA(UUU) + 8 Pro-tRNA(CCA) + 6 Ser-tRNA(AGC) + 3 Ser-tRNA(UCA) + 2 Ser-tRNA(UCC) + 2 Ser-tRNA(UCG) + 7 Ser-tRNA(UCU) + 4 Thr-tRNA(ACA) + Thr-tRNA(ACC) + 7 Thr-tRNA(ACU) + 3 Trp-tRNA(UGG) + 2 Tyr-tRNA(UAC) + 5 Tyr-tRNA(UAU) + 7 Val-tRNA(GUA) + 2 Val-tRNA(GUC) + Val-tRNA(GUG) + 6 Val-tRNA(GUU) + Arg-tRNA(AGG) + 5 Cys-tRNA(UGC) + 3 Cys-tRNA(UGU) + 3 Gly-tRNA(GGA) + 2 Pro-tRNA(CCG) + 3 Ser-tRNA(AGU) + 5 Thr-tRNA(ACG) => 1094 H+ + 1094 phosphate + 548 ADP + 546 GDP + 10 tRNA(AAA) + 6 tRNA(AAC) + 5 tRNA(AAG) + 8 tRNA(AAU) + 4 tRNA(ACA) + tRNA(ACC) + 7 tRNA(ACU) + 6 tRNA(AGA) + 6 tRNA(AGC) + 6 tRNA(AUA) + 9 tRNA(AUC) + 5 tRNA(AUG) + tRNA(AUG1) + 5 tRNA(AUU) + 5 tRNA(CAA) + tRNA(CAC) + 3 tRNA(CAG) + tRNA(CAU) + 8 tRNA(CCA) + tRNA(CGU) + 3 tRNA(CUA) + 3 tRNA(CUC) + 5 tRNA(CUG) + 2 tRNA(CUU) + 12 tRNA(GAA) + 3 tRNA(GAC) + 8 tRNA(GAG) + 12 tRNA(GAU) + 3 tRNA(GCA) + tRNA(GCC) + 3 tRNA(GCG) + 5 tRNA(GCU) + 6 tRNA(GGC) + tRNA(GGG) + 6 tRNA(GGU) + 7 tRNA(GUA) + 2 tRNA(GUC) + tRNA(GUG) + 6 tRNA(GUU) + 2 tRNA(UAC) + 5 tRNA(UAU) + 3 tRNA(UCA) + 2 tRNA(UCC) + 2 tRNA(UCG) + 7 tRNA(UCU) + 3 tRNA(UGG) + 8 tRNA(UUA) + 8 tRNA(UUC) + 8 tRNA(UUG) + 15 tRNA(UUU) + 5 tRNA(ACG) + tRNA(AGG) + 3 tRNA(AGU) + 2 tRNA(CCG) + 3 tRNA(GGA) + 5 tRNA(UGC) + 3 tRNA(UGU) + YGL154C_peptide  (cytoplasm)
   Genes: Ribosome

9939. YGL154C folding (YGL154C_folding_cytoplasm)
   YGL154C_peptide => YGL154C_folding  (cytoplasm)

9940. YGL154C Misfolding (YGL154C_misfolding_cytoplasm)
   YGL154C_folding => YGL154C_misfolding  (cytoplasm)

9941. YGL154C refolding (YGL154C_refolding_cytoplasm)
   YGL154C_misfolding => YGL154C_folding  (cytoplasm)

9942. YGL154C Misfolding degradation (YGL154C_degradation_misfolding_cytoplasm)
   YGL154C_misfolding => YGL154C_subunit  (cytoplasm)

9943. biosynthesis of YGL184C Peptide (YGL184C_translation)
   1928 H2O + 996 ATP + 932 GTP + 2 Ala-tRNA(GCA) + 4 Ala-tRNA(GCC) + 3 Ala-tRNA(GCG) + 10 Ala-tRNA(GCU) + 12 Arg-tRNA(AGA) + 4 Arg-tRNA(CGU) + 10 Asn-tRNA(AAC) + 22 Asn-tRNA(AAU) + 9 Asp-tRNA(GAC) + 22 Asp-tRNA(GAU) + 8 Gln-tRNA(CAA) + 7 Gln-tRNA(CAG) + 16 Glu-tRNA(GAA) + 2 Glu-tRNA(GAG) + 8 Gly-tRNA(GGC) + 4 Gly-tRNA(GGG) + 6 Gly-tRNA(GGU) + 2 His-tRNA(CAC) + 10 His-tRNA(CAU) + 9 Ile-tRNA(AUA) + 7 Ile-tRNA(AUC) + 7 Ile-tRNA(AUU) + 8 Leu-tRNA(CUA) + 3 Leu-tRNA(CUC) + 8 Leu-tRNA(CUG) + 12 Leu-tRNA(CUU) + 13 Leu-tRNA(UUA) + 10 Leu-tRNA(UUG) + 17 Lys-tRNA(AAA) + 15 Lys-tRNA(AAG) + Met1-tRNA(AUG1) + 9 Met2-tRNA(AUG) + 11 Phe-tRNA(UUC) + 7 Phe-tRNA(UUU) + 7 Pro-tRNA(CCA) + 2 Pro-tRNA(CCC) + 6 Pro-tRNA(CCU) + 2 Ser-tRNA(AGC) + 4 Ser-tRNA(UCA) + 10 Ser-tRNA(UCC) + 6 Ser-tRNA(UCG) + 10 Ser-tRNA(UCU) + 6 Thr-tRNA(ACA) + 9 Thr-tRNA(ACC) + 8 Thr-tRNA(ACU) + 3 Trp-tRNA(UGG) + 6 Tyr-tRNA(UAC) + 6 Tyr-tRNA(UAU) + 8 Val-tRNA(GUA) + 9 Val-tRNA(GUC) + 11 Val-tRNA(GUG) + 13 Val-tRNA(GUU) + 3 Arg-tRNA(AGG) + Arg-tRNA(CGC) + 7 Cys-tRNA(UGC) + 3 Cys-tRNA(UGU) + 8 Gly-tRNA(GGA) + 6 Pro-tRNA(CCG) + 8 Ser-tRNA(AGU) + 5 Thr-tRNA(ACG) => 1928 H+ + 1928 phosphate + 996 ADP + 932 GDP + 17 tRNA(AAA) + 10 tRNA(AAC) + 15 tRNA(AAG) + 22 tRNA(AAU) + 6 tRNA(ACA) + 9 tRNA(ACC) + 8 tRNA(ACU) + 12 tRNA(AGA) + 2 tRNA(AGC) + 9 tRNA(AUA) + 7 tRNA(AUC) + 9 tRNA(AUG) + tRNA(AUG1) + 7 tRNA(AUU) + 8 tRNA(CAA) + 2 tRNA(CAC) + 7 tRNA(CAG) + 10 tRNA(CAU) + 7 tRNA(CCA) + 2 tRNA(CCC) + 6 tRNA(CCU) + 4 tRNA(CGU) + 8 tRNA(CUA) + 3 tRNA(CUC) + 8 tRNA(CUG) + 12 tRNA(CUU) + 16 tRNA(GAA) + 9 tRNA(GAC) + 2 tRNA(GAG) + 22 tRNA(GAU) + 2 tRNA(GCA) + 4 tRNA(GCC) + 3 tRNA(GCG) + 10 tRNA(GCU) + 8 tRNA(GGC) + 4 tRNA(GGG) + 6 tRNA(GGU) + 8 tRNA(GUA) + 9 tRNA(GUC) + 11 tRNA(GUG) + 13 tRNA(GUU) + 6 tRNA(UAC) + 6 tRNA(UAU) + 4 tRNA(UCA) + 10 tRNA(UCC) + 6 tRNA(UCG) + 10 tRNA(UCU) + 3 tRNA(UGG) + 13 tRNA(UUA) + 11 tRNA(UUC) + 10 tRNA(UUG) + 7 tRNA(UUU) + 5 tRNA(ACG) + 3 tRNA(AGG) + 8 tRNA(AGU) + 6 tRNA(CCG) + tRNA(CGC) + 8 tRNA(GGA) + 7 tRNA(UGC) + 3 tRNA(UGU) + YGL184C_peptide  (cytoplasm)
   Genes: Ribosome

9944. YGL184C folding (YGL184C_folding_cytoplasm)
   YGL184C_peptide => YGL184C_folding  (cytoplasm)

9945. YGL184C Misfolding (YGL184C_misfolding_cytoplasm)
   YGL184C_folding => YGL184C_misfolding  (cytoplasm)

9946. YGL184C refolding (YGL184C_refolding_cytoplasm)
   YGL184C_misfolding => YGL184C_folding  (cytoplasm)

9947. YGL184C complex formation from its foldings (YGL184C_complex_formation_cytoplasm)
   YGL184C_folding => YGL184C_complex  (cytoplasm)

9948. YGL184C complex degradation_cytoplasm (YGL184C_complex_degradation_cytoplasm)
   YGL184C_complex => YGL184C_subunit  (cytoplasm)

9949. degradation of YGL184C Peptide (YGL184C_subunit_degradation)
   604 H2O + 604 ATP + YGL184C_subunit => 604 H+ + 604 phosphate + 18 L-glutamate + 10 L-methionine + 19 L-alanine + 15 L-glutamine + 604 ADP + 31 L-aspartate + 26 L-glycine + 20 L-arginine + 32 L-asparagine + 40 L-serine + 10 L-cysteine + 12 L-histidine + 23 L-isoleucine + 21 L-proline + 28 L-threonine + 3 L-tryptophan + 12 L-tyrosine + 54 L-leucine + 32 L-lysine + 18 L-phenylalanine + 41 L-valine  (cytoplasm)
   Genes: Proteasome

9950. YGL184C Misfolding degradation (YGL184C_degradation_misfolding_cytoplasm)
   YGL184C_misfolding => YGL184C_subunit  (cytoplasm)

9951. biosynthesis of YGL186C Peptide (YGL186C_translation)
   2350 H2O + 1190 ATP + 1160 GTP + 16 Ala-tRNA(GCA) + 9 Ala-tRNA(GCC) + 5 Ala-tRNA(GCG) + 10 Ala-tRNA(GCU) + 8 Arg-tRNA(AGA) + 5 Arg-tRNA(CGU) + 8 Asn-tRNA(AAC) + 12 Asn-tRNA(AAU) + 6 Asp-tRNA(GAC) + 9 Asp-tRNA(GAU) + 5 Gln-tRNA(CAA) + 4 Gln-tRNA(CAG) + 16 Glu-tRNA(GAA) + 7 Glu-tRNA(GAG) + 5 Gly-tRNA(GGC) + 4 Gly-tRNA(GGG) + 23 Gly-tRNA(GGU) + His-tRNA(CAC) + 9 His-tRNA(CAU) + 10 Ile-tRNA(AUA) + 11 Ile-tRNA(AUC) + 22 Ile-tRNA(AUU) + 8 Leu-tRNA(CUA) + Leu-tRNA(CUC) + 5 Leu-tRNA(CUG) + 5 Leu-tRNA(CUU) + 24 Leu-tRNA(UUA) + 12 Leu-tRNA(UUG) + 18 Lys-tRNA(AAA) + 10 Lys-tRNA(AAG) + Met1-tRNA(AUG1) + 15 Met2-tRNA(AUG) + 16 Phe-tRNA(UUC) + 23 Phe-tRNA(UUU) + 4 Pro-tRNA(CCA) + 3 Pro-tRNA(CCC) + 7 Pro-tRNA(CCU) + 3 Ser-tRNA(AGC) + 9 Ser-tRNA(UCA) + 13 Ser-tRNA(UCC) + 6 Ser-tRNA(UCG) + 14 Ser-tRNA(UCU) + 15 Thr-tRNA(ACA) + 6 Thr-tRNA(ACC) + 8 Thr-tRNA(ACU) + 18 Trp-tRNA(UGG) + 13 Tyr-tRNA(UAC) + 12 Tyr-tRNA(UAU) + 18 Val-tRNA(GUA) + 9 Val-tRNA(GUC) + 10 Val-tRNA(GUG) + 15 Val-tRNA(GUU) + 4 Arg-tRNA(AGG) + 2 Arg-tRNA(CGC) + 8 Cys-tRNA(UGC) + 5 Cys-tRNA(UGU) + 15 Gly-tRNA(GGA) + 3 Pro-tRNA(CCG) + 10 Ser-tRNA(AGU) + 4 Thr-tRNA(ACG) + 2 Arg-tRNA(CGA) => 2350 H+ + 2350 phosphate + 1190 ADP + 1160 GDP + 18 tRNA(AAA) + 8 tRNA(AAC) + 10 tRNA(AAG) + 12 tRNA(AAU) + 15 tRNA(ACA) + 6 tRNA(ACC) + 8 tRNA(ACU) + 8 tRNA(AGA) + 3 tRNA(AGC) + 10 tRNA(AUA) + 11 tRNA(AUC) + 15 tRNA(AUG) + tRNA(AUG1) + 22 tRNA(AUU) + 5 tRNA(CAA) + tRNA(CAC) + 4 tRNA(CAG) + 9 tRNA(CAU) + 4 tRNA(CCA) + 3 tRNA(CCC) + 7 tRNA(CCU) + 5 tRNA(CGU) + 8 tRNA(CUA) + tRNA(CUC) + 5 tRNA(CUG) + 5 tRNA(CUU) + 16 tRNA(GAA) + 6 tRNA(GAC) + 7 tRNA(GAG) + 9 tRNA(GAU) + 16 tRNA(GCA) + 9 tRNA(GCC) + 5 tRNA(GCG) + 10 tRNA(GCU) + 5 tRNA(GGC) + 4 tRNA(GGG) + 23 tRNA(GGU) + 18 tRNA(GUA) + 9 tRNA(GUC) + 10 tRNA(GUG) + 15 tRNA(GUU) + 13 tRNA(UAC) + 12 tRNA(UAU) + 9 tRNA(UCA) + 13 tRNA(UCC) + 6 tRNA(UCG) + 14 tRNA(UCU) + 18 tRNA(UGG) + 24 tRNA(UUA) + 16 tRNA(UUC) + 12 tRNA(UUG) + 23 tRNA(UUU) + 4 tRNA(ACG) + 4 tRNA(AGG) + 10 tRNA(AGU) + 3 tRNA(CCG) + 2 tRNA(CGC) + 15 tRNA(GGA) + 8 tRNA(UGC) + 5 tRNA(UGU) + 2 tRNA(CGA) + YGL186C_peptide  (cytoplasm)
   Genes: Ribosome

9952. YGL186C folding (YGL186C_folding_cytoplasm)
   YGL186C_peptide => YGL186C_folding  (cytoplasm)

9953. YGL186C Misfolding (YGL186C_misfolding_cytoplasm)
   YGL186C_folding => YGL186C_misfolding  (cytoplasm)

9954. YGL186C refolding (YGL186C_refolding_cytoplasm)
   YGL186C_misfolding => YGL186C_folding  (cytoplasm)

9955. YGL186C complex formation from its foldings (YGL186C_complex_formation_cytoplasm)
   YGL186C_folding => YGL186C_complex  (cytoplasm)

9956. YGL186C complex degradation_cytoplasm (YGL186C_complex_degradation_cytoplasm)
   YGL186C_complex => YGL186C_subunit  (cytoplasm)

9957. degradation of YGL186C Peptide (YGL186C_subunit_degradation)
   752 H2O + 752 ATP + YGL186C_subunit => 752 H+ + 752 phosphate + 23 L-glutamate + 16 L-methionine + 40 L-alanine + 9 L-glutamine + 752 ADP + 15 L-aspartate + 47 L-glycine + 21 L-arginine + 20 L-asparagine + 55 L-serine + 13 L-cysteine + 10 L-histidine + 43 L-isoleucine + 17 L-proline + 33 L-threonine + 18 L-tryptophan + 25 L-tyrosine + 55 L-leucine + 28 L-lysine + 39 L-phenylalanine + 52 L-valine  (cytoplasm)
   Genes: Proteasome

9958. YGL186C Misfolding degradation (YGL186C_degradation_misfolding_cytoplasm)
   YGL186C_misfolding => YGL186C_subunit  (cytoplasm)

9959. biosynthesis of YGL187C Peptide (YGL187C_translation)
   1711 H2O + 1399 ATP + 312 GTP + Ala-tRNA(GCA) + 3 Ala-tRNA(GCC) + 3 Ala-tRNA(GCU) + 4 Arg-tRNA(AGA) + 2 Arg-tRNA(CGU) + 3 Asn-tRNA(AAC) + 2 Asn-tRNA(AAU) + 3 Asp-tRNA(GAC) + 7 Asp-tRNA(GAU) + 4 Gln-tRNA(CAA) + Gln-tRNA(CAG) + 7 Glu-tRNA(GAA) + 2 Glu-tRNA(GAG) + 13 Gly-tRNA(GGU) + 2 His-tRNA(CAC) + 2 His-tRNA(CAU) + Ile-tRNA(AUA) + 3 Ile-tRNA(AUC) + 3 Ile-tRNA(AUU) + 3 Leu-tRNA(CUA) + Leu-tRNA(CUG) + 2 Leu-tRNA(CUU) + 7 Leu-tRNA(UUA) + 3 Leu-tRNA(UUG) + 8 Lys-tRNA(AAA) + 2 Lys-tRNA(AAG) + Met1-tRNA(AUG1) + 2 Met2-tRNA(AUG) + 2 Phe-tRNA(UUC) + Phe-tRNA(UUU) + 6 Pro-tRNA(CCA) + 2 Pro-tRNA(CCC) + 2 Pro-tRNA(CCU) + Ser-tRNA(AGC) + 2 Ser-tRNA(UCA) + Ser-tRNA(UCC) + Ser-tRNA(UCG) + 5 Ser-tRNA(UCU) + 2 Thr-tRNA(ACA) + 3 Thr-tRNA(ACC) + 6 Thr-tRNA(ACU) + 2 Trp-tRNA(UGG) + Tyr-tRNA(UAC) + 4 Tyr-tRNA(UAU) + 2 Val-tRNA(GUC) + 2 Val-tRNA(GUG) + 7 Val-tRNA(GUU) + 2 Arg-tRNA(AGG) + Cys-tRNA(UGC) + 3 Cys-tRNA(UGU) + Pro-tRNA(CCG) + Thr-tRNA(ACG) => 1711 H+ + 1711 phosphate + 1399 ADP + 312 GDP + 8 tRNA(AAA) + 3 tRNA(AAC) + 2 tRNA(AAG) + 2 tRNA(AAU) + 2 tRNA(ACA) + 3 tRNA(ACC) + 6 tRNA(ACU) + 4 tRNA(AGA) + tRNA(AGC) + tRNA(AUA) + 3 tRNA(AUC) + 2 tRNA(AUG) + tRNA(AUG1) + 3 tRNA(AUU) + 4 tRNA(CAA) + 2 tRNA(CAC) + tRNA(CAG) + 2 tRNA(CAU) + 6 tRNA(CCA) + 2 tRNA(CCC) + 2 tRNA(CCU) + 2 tRNA(CGU) + 3 tRNA(CUA) + tRNA(CUG) + 2 tRNA(CUU) + 7 tRNA(GAA) + 3 tRNA(GAC) + 2 tRNA(GAG) + 7 tRNA(GAU) + tRNA(GCA) + 3 tRNA(GCC) + 3 tRNA(GCU) + 13 tRNA(GGU) + 2 tRNA(GUC) + 2 tRNA(GUG) + 7 tRNA(GUU) + tRNA(UAC) + 4 tRNA(UAU) + 2 tRNA(UCA) + tRNA(UCC) + tRNA(UCG) + 5 tRNA(UCU) + 2 tRNA(UGG) + 7 tRNA(UUA) + 2 tRNA(UUC) + 3 tRNA(UUG) + tRNA(UUU) + tRNA(ACG) + 2 tRNA(AGG) + tRNA(CCG) + tRNA(UGC) + 3 tRNA(UGU) + YGL187C_peptide  (cytoplasm)
   Genes: Ribosome

9960. biosynthesis of YGL191W Peptide (YGL191W_translation)
   665 H2O + 405 ATP + 260 GTP + 4 Ala-tRNA(GCA) + 2 Ala-tRNA(GCC) + Ala-tRNA(GCG) + 6 Ala-tRNA(GCU) + 2 Arg-tRNA(AGA) + Arg-tRNA(CGU) + 2 Asn-tRNA(AAC) + 4 Asn-tRNA(AAU) + 4 Asp-tRNA(GAC) + 4 Asp-tRNA(GAU) + Gln-tRNA(CAA) + Gln-tRNA(CAG) + 5 Glu-tRNA(GAA) + 4 Glu-tRNA(GAG) + Gly-tRNA(GGC) + 2 Gly-tRNA(GGU) + 2 His-tRNA(CAC) + 5 His-tRNA(CAU) + 3 Ile-tRNA(AUC) + Ile-tRNA(AUU) + Leu-tRNA(CUA) + 4 Leu-tRNA(UUA) + 2 Leu-tRNA(UUG) + 6 Lys-tRNA(AAA) + 6 Lys-tRNA(AAG) + Met1-tRNA(AUG1) + 3 Met2-tRNA(AUG) + 2 Phe-tRNA(UUC) + 6 Phe-tRNA(UUU) + 6 Pro-tRNA(CCA) + Pro-tRNA(CCC) + 3 Pro-tRNA(CCU) + 3 Ser-tRNA(UCA) + Ser-tRNA(UCC) + 3 Ser-tRNA(UCU) + 4 Thr-tRNA(ACA) + Thr-tRNA(ACU) + 5 Trp-tRNA(UGG) + 2 Tyr-tRNA(UAC) + Tyr-tRNA(UAU) + 2 Val-tRNA(GUC) + 3 Val-tRNA(GUG) + 4 Val-tRNA(GUU) + 3 Arg-tRNA(AGG) + Cys-tRNA(UGU) => 665 H+ + 665 phosphate + 405 ADP + 260 GDP + 6 tRNA(AAA) + 2 tRNA(AAC) + 6 tRNA(AAG) + 4 tRNA(AAU) + 4 tRNA(ACA) + tRNA(ACU) + 2 tRNA(AGA) + 3 tRNA(AUC) + 3 tRNA(AUG) + tRNA(AUG1) + tRNA(AUU) + tRNA(CAA) + 2 tRNA(CAC) + tRNA(CAG) + 5 tRNA(CAU) + 6 tRNA(CCA) + tRNA(CCC) + 3 tRNA(CCU) + tRNA(CGU) + tRNA(CUA) + 5 tRNA(GAA) + 4 tRNA(GAC) + 4 tRNA(GAG) + 4 tRNA(GAU) + 4 tRNA(GCA) + 2 tRNA(GCC) + tRNA(GCG) + 6 tRNA(GCU) + tRNA(GGC) + 2 tRNA(GGU) + 2 tRNA(GUC) + 3 tRNA(GUG) + 4 tRNA(GUU) + 2 tRNA(UAC) + tRNA(UAU) + 3 tRNA(UCA) + tRNA(UCC) + 3 tRNA(UCU) + 5 tRNA(UGG) + 4 tRNA(UUA) + 2 tRNA(UUC) + 2 tRNA(UUG) + 6 tRNA(UUU) + 3 tRNA(AGG) + tRNA(UGU) + YGL191W_peptide  (cytoplasm)
   Genes: Ribosome

9961. biosynthesis of YGL202W Peptide (YGL202W_translation)
   2191 H2O + 1189 ATP + 1002 GTP + 11 Ala-tRNA(GCA) + 7 Ala-tRNA(GCC) + 15 Ala-tRNA(GCU) + 9 Arg-tRNA(AGA) + 5 Arg-tRNA(CGU) + 12 Asn-tRNA(AAC) + 9 Asn-tRNA(AAU) + 14 Asp-tRNA(GAC) + 18 Asp-tRNA(GAU) + 13 Gln-tRNA(CAA) + 5 Gln-tRNA(CAG) + 21 Glu-tRNA(GAA) + 9 Glu-tRNA(GAG) + 4 Gly-tRNA(GGC) + 2 Gly-tRNA(GGG) + 23 Gly-tRNA(GGU) + 3 His-tRNA(CAC) + 7 His-tRNA(CAU) + 2 Ile-tRNA(AUA) + 10 Ile-tRNA(AUC) + 20 Ile-tRNA(AUU) + 6 Leu-tRNA(CUA) + 4 Leu-tRNA(CUG) + 5 Leu-tRNA(CUU) + 12 Leu-tRNA(UUA) + 21 Leu-tRNA(UUG) + 20 Lys-tRNA(AAA) + 17 Lys-tRNA(AAG) + Met1-tRNA(AUG1) + 5 Met2-tRNA(AUG) + 13 Phe-tRNA(UUC) + 12 Phe-tRNA(UUU) + 15 Pro-tRNA(CCA) + 6 Pro-tRNA(CCC) + 18 Pro-tRNA(CCU) + 7 Ser-tRNA(UCA) + 10 Ser-tRNA(UCC) + Ser-tRNA(UCG) + 12 Ser-tRNA(UCU) + 6 Thr-tRNA(ACA) + 7 Thr-tRNA(ACC) + 11 Thr-tRNA(ACU) + 8 Trp-tRNA(UGG) + 16 Tyr-tRNA(UAC) + 6 Tyr-tRNA(UAU) + Val-tRNA(GUA) + 9 Val-tRNA(GUC) + 6 Val-tRNA(GUG) + 8 Val-tRNA(GUU) + Arg-tRNA(AGG) + 2 Cys-tRNA(UGC) + 2 Cys-tRNA(UGU) + Gly-tRNA(GGA) + 7 Ser-tRNA(AGU) + 4 Thr-tRNA(ACG) + Arg-tRNA(CGA) => 2191 H+ + 2191 phosphate + 1189 ADP + 1002 GDP + 20 tRNA(AAA) + 12 tRNA(AAC) + 17 tRNA(AAG) + 9 tRNA(AAU) + 6 tRNA(ACA) + 7 tRNA(ACC) + 11 tRNA(ACU) + 9 tRNA(AGA) + 2 tRNA(AUA) + 10 tRNA(AUC) + 5 tRNA(AUG) + tRNA(AUG1) + 20 tRNA(AUU) + 13 tRNA(CAA) + 3 tRNA(CAC) + 5 tRNA(CAG) + 7 tRNA(CAU) + 15 tRNA(CCA) + 6 tRNA(CCC) + 18 tRNA(CCU) + 5 tRNA(CGU) + 6 tRNA(CUA) + 4 tRNA(CUG) + 5 tRNA(CUU) + 21 tRNA(GAA) + 14 tRNA(GAC) + 9 tRNA(GAG) + 18 tRNA(GAU) + 11 tRNA(GCA) + 7 tRNA(GCC) + 15 tRNA(GCU) + 4 tRNA(GGC) + 2 tRNA(GGG) + 23 tRNA(GGU) + tRNA(GUA) + 9 tRNA(GUC) + 6 tRNA(GUG) + 8 tRNA(GUU) + 16 tRNA(UAC) + 6 tRNA(UAU) + 7 tRNA(UCA) + 10 tRNA(UCC) + tRNA(UCG) + 12 tRNA(UCU) + 8 tRNA(UGG) + 12 tRNA(UUA) + 13 tRNA(UUC) + 21 tRNA(UUG) + 12 tRNA(UUU) + 4 tRNA(ACG) + tRNA(AGG) + 7 tRNA(AGU) + tRNA(GGA) + 2 tRNA(UGC) + 2 tRNA(UGU) + tRNA(CGA) + YGL202W_peptide  (cytoplasm)
   Genes: Ribosome

9962. YGL202W folding (YGL202W_folding_cytoplasm)
   YGL202W_peptide => YGL202W_folding  (cytoplasm)

9963. YGL202W Misfolding (YGL202W_misfolding_cytoplasm)
   YGL202W_folding => YGL202W_misfolding  (cytoplasm)

9964. YGL202W refolding (YGL202W_refolding_cytoplasm)
   YGL202W_misfolding => YGL202W_folding  (cytoplasm)

9965. YGL202W complex formation from its foldings (YGL202W_complex_formation_cytoplasm)
   2 YGL202W_folding => YGL202W_complex  (cytoplasm)

9966. YGL202W complex degradation_cytoplasm (YGL202W_complex_degradation_cytoplasm)
   YGL202W_complex => 2 YGL202W_subunit  (cytoplasm)

9967. degradation of YGL202W Peptide (YGL202W_subunit_degradation)
   650 H2O + 650 ATP + YGL202W_subunit => 650 H+ + 650 phosphate + 30 L-glutamate + 6 L-methionine + 33 L-alanine + 18 L-glutamine + 650 ADP + 32 L-aspartate + 30 L-glycine + 16 L-arginine + 21 L-asparagine + 37 L-serine + 4 L-cysteine + 10 L-histidine + 32 L-isoleucine + 39 L-proline + 28 L-threonine + 8 L-tryptophan + 22 L-tyrosine + 48 L-leucine + 37 L-lysine + 25 L-phenylalanine + 24 L-valine  (cytoplasm)
   Genes: Proteasome

9968. YGL202W Misfolding degradation (YGL202W_degradation_misfolding_cytoplasm)
   YGL202W_misfolding => YGL202W_subunit  (cytoplasm)

9969. biosynthesis of YGL205W Peptide (YGL205W_translation)
   3060 H2O + 1562 ATP + 1498 GTP + 11 Ala-tRNA(GCA) + 13 Ala-tRNA(GCC) + 6 Ala-tRNA(GCG) + 17 Ala-tRNA(GCU) + 16 Arg-tRNA(AGA) + 7 Arg-tRNA(CGU) + 10 Asn-tRNA(AAC) + 21 Asn-tRNA(AAU) + 23 Asp-tRNA(GAC) + 32 Asp-tRNA(GAU) + 19 Gln-tRNA(CAA) + 12 Gln-tRNA(CAG) + 15 Glu-tRNA(GAA) + 14 Glu-tRNA(GAG) + 6 Gly-tRNA(GGC) + 6 Gly-tRNA(GGG) + 29 Gly-tRNA(GGU) + 7 His-tRNA(CAC) + 8 His-tRNA(CAU) + 13 Ile-tRNA(AUA) + 15 Ile-tRNA(AUC) + 20 Ile-tRNA(AUU) + 4 Leu-tRNA(CUA) + Leu-tRNA(CUC) + 12 Leu-tRNA(CUG) + 6 Leu-tRNA(CUU) + 27 Leu-tRNA(UUA) + 25 Leu-tRNA(UUG) + 36 Lys-tRNA(AAA) + 20 Lys-tRNA(AAG) + Met1-tRNA(AUG1) + 14 Met2-tRNA(AUG) + 11 Phe-tRNA(UUC) + 23 Phe-tRNA(UUU) + 8 Pro-tRNA(CCA) + 2 Pro-tRNA(CCC) + 15 Pro-tRNA(CCU) + 5 Ser-tRNA(AGC) + 13 Ser-tRNA(UCA) + 11 Ser-tRNA(UCC) + 5 Ser-tRNA(UCG) + 16 Ser-tRNA(UCU) + 12 Thr-tRNA(ACA) + 7 Thr-tRNA(ACC) + 22 Thr-tRNA(ACU) + 9 Trp-tRNA(UGG) + 12 Tyr-tRNA(UAC) + 19 Tyr-tRNA(UAU) + 8 Val-tRNA(GUA) + 5 Val-tRNA(GUC) + 14 Val-tRNA(GUG) + 23 Val-tRNA(GUU) + 6 Arg-tRNA(AGG) + 5 Arg-tRNA(CGC) + Arg-tRNA(CGG) + 4 Cys-tRNA(UGC) + 4 Cys-tRNA(UGU) + 9 Gly-tRNA(GGA) + Pro-tRNA(CCG) + 7 Ser-tRNA(AGU) + 5 Thr-tRNA(ACG) => 3060 H+ + 3060 phosphate + 1562 ADP + 1498 GDP + 36 tRNA(AAA) + 10 tRNA(AAC) + 20 tRNA(AAG) + 21 tRNA(AAU) + 12 tRNA(ACA) + 7 tRNA(ACC) + 22 tRNA(ACU) + 16 tRNA(AGA) + 5 tRNA(AGC) + 13 tRNA(AUA) + 15 tRNA(AUC) + 14 tRNA(AUG) + tRNA(AUG1) + 20 tRNA(AUU) + 19 tRNA(CAA) + 7 tRNA(CAC) + 12 tRNA(CAG) + 8 tRNA(CAU) + 8 tRNA(CCA) + 2 tRNA(CCC) + 15 tRNA(CCU) + 7 tRNA(CGU) + 4 tRNA(CUA) + tRNA(CUC) + 12 tRNA(CUG) + 6 tRNA(CUU) + 15 tRNA(GAA) + 23 tRNA(GAC) + 14 tRNA(GAG) + 32 tRNA(GAU) + 11 tRNA(GCA) + 13 tRNA(GCC) + 6 tRNA(GCG) + 17 tRNA(GCU) + 6 tRNA(GGC) + 6 tRNA(GGG) + 29 tRNA(GGU) + 8 tRNA(GUA) + 5 tRNA(GUC) + 14 tRNA(GUG) + 23 tRNA(GUU) + 12 tRNA(UAC) + 19 tRNA(UAU) + 13 tRNA(UCA) + 11 tRNA(UCC) + 5 tRNA(UCG) + 16 tRNA(UCU) + 9 tRNA(UGG) + 27 tRNA(UUA) + 11 tRNA(UUC) + 25 tRNA(UUG) + 23 tRNA(UUU) + 5 tRNA(ACG) + 6 tRNA(AGG) + 7 tRNA(AGU) + tRNA(CCG) + 5 tRNA(CGC) + tRNA(CGG) + 9 tRNA(GGA) + 4 tRNA(UGC) + 4 tRNA(UGU) + YGL205W_peptide  (cytoplasm)
   Genes: Ribosome

9970. biosynthesis of YGL224C Peptide (YGL224C_translation)
   1261 H2O + 699 ATP + 562 GTP + 7 Ala-tRNA(GCA) + 3 Ala-tRNA(GCC) + Ala-tRNA(GCG) + 5 Ala-tRNA(GCU) + 5 Arg-tRNA(AGA) + Arg-tRNA(CGU) + 10 Asn-tRNA(AAC) + 7 Asn-tRNA(AAU) + 4 Asp-tRNA(GAC) + 16 Asp-tRNA(GAU) + 9 Gln-tRNA(CAA) + Gln-tRNA(CAG) + 10 Glu-tRNA(GAA) + 6 Glu-tRNA(GAG) + 2 Gly-tRNA(GGC) + 3 Gly-tRNA(GGG) + 3 Gly-tRNA(GGU) + 6 His-tRNA(CAC) + 4 His-tRNA(CAU) + 7 Ile-tRNA(AUA) + 5 Ile-tRNA(AUC) + 8 Ile-tRNA(AUU) + 2 Leu-tRNA(CUA) + Leu-tRNA(CUC) + 6 Leu-tRNA(CUG) + 6 Leu-tRNA(CUU) + 6 Leu-tRNA(UUA) + 15 Leu-tRNA(UUG) + 16 Lys-tRNA(AAA) + 3 Lys-tRNA(AAG) + Met1-tRNA(AUG1) + 5 Met2-tRNA(AUG) + 5 Phe-tRNA(UUC) + 7 Phe-tRNA(UUU) + 6 Pro-tRNA(CCA) + 3 Pro-tRNA(CCU) + Ser-tRNA(AGC) + 3 Ser-tRNA(UCA) + 4 Ser-tRNA(UCC) + 2 Ser-tRNA(UCG) + 4 Ser-tRNA(UCU) + 8 Thr-tRNA(ACA) + 2 Thr-tRNA(ACC) + 3 Thr-tRNA(ACU) + Trp-tRNA(UGG) + 4 Tyr-tRNA(UAC) + 8 Tyr-tRNA(UAU) + 2 Val-tRNA(GUA) + 2 Val-tRNA(GUC) + 5 Val-tRNA(GUG) + 6 Val-tRNA(GUU) + 4 Arg-tRNA(AGG) + Arg-tRNA(CGG) + 2 Cys-tRNA(UGC) + 3 Cys-tRNA(UGU) + 4 Gly-tRNA(GGA) + 2 Pro-tRNA(CCG) + 2 Ser-tRNA(AGU) + 2 Thr-tRNA(ACG) => 1261 H+ + 1261 phosphate + 699 ADP + 562 GDP + 16 tRNA(AAA) + 10 tRNA(AAC) + 3 tRNA(AAG) + 7 tRNA(AAU) + 8 tRNA(ACA) + 2 tRNA(ACC) + 3 tRNA(ACU) + 5 tRNA(AGA) + tRNA(AGC) + 7 tRNA(AUA) + 5 tRNA(AUC) + 5 tRNA(AUG) + tRNA(AUG1) + 8 tRNA(AUU) + 9 tRNA(CAA) + 6 tRNA(CAC) + tRNA(CAG) + 4 tRNA(CAU) + 6 tRNA(CCA) + 3 tRNA(CCU) + tRNA(CGU) + 2 tRNA(CUA) + tRNA(CUC) + 6 tRNA(CUG) + 6 tRNA(CUU) + 10 tRNA(GAA) + 4 tRNA(GAC) + 6 tRNA(GAG) + 16 tRNA(GAU) + 7 tRNA(GCA) + 3 tRNA(GCC) + tRNA(GCG) + 5 tRNA(GCU) + 2 tRNA(GGC) + 3 tRNA(GGG) + 3 tRNA(GGU) + 2 tRNA(GUA) + 2 tRNA(GUC) + 5 tRNA(GUG) + 6 tRNA(GUU) + 4 tRNA(UAC) + 8 tRNA(UAU) + 3 tRNA(UCA) + 4 tRNA(UCC) + 2 tRNA(UCG) + 4 tRNA(UCU) + tRNA(UGG) + 6 tRNA(UUA) + 5 tRNA(UUC) + 15 tRNA(UUG) + 7 tRNA(UUU) + 2 tRNA(ACG) + 4 tRNA(AGG) + 2 tRNA(AGU) + 2 tRNA(CCG) + tRNA(CGG) + 4 tRNA(GGA) + 2 tRNA(UGC) + 3 tRNA(UGU) + YGL224C_peptide  (cytoplasm)
   Genes: Ribosome

9971. YGL224C folding (YGL224C_folding_cytoplasm)
   YGL224C_peptide => YGL224C_folding  (cytoplasm)

9972. YGL224C Misfolding (YGL224C_misfolding_cytoplasm)
   YGL224C_folding => YGL224C_misfolding  (cytoplasm)

9973. YGL224C refolding (YGL224C_refolding_cytoplasm)
   YGL224C_misfolding => YGL224C_folding  (cytoplasm)

9974. YGL224C complex formation from its foldings (YGL224C_complex_formation_cytoplasm)
   YGL224C_folding => YGL224C_complex  (cytoplasm)

9975. YGL224C complex degradation_cytoplasm (YGL224C_complex_degradation_cytoplasm)
   YGL224C_complex => YGL224C_subunit  (cytoplasm)

9976. degradation of YGL224C Peptide (YGL224C_subunit_degradation)
   364 H2O + 364 ATP + YGL224C_subunit => 364 H+ + 364 phosphate + 16 L-glutamate + 6 L-methionine + 16 L-alanine + 10 L-glutamine + 364 ADP + 20 L-aspartate + 12 L-glycine + 11 L-arginine + 17 L-asparagine + 16 L-serine + 5 L-cysteine + 10 L-histidine + 20 L-isoleucine + 11 L-proline + 15 L-threonine + L-tryptophan + 12 L-tyrosine + 36 L-leucine + 19 L-lysine + 12 L-phenylalanine + 15 L-valine  (cytoplasm)
   Genes: Proteasome

9977. YGL224C Misfolding degradation (YGL224C_degradation_misfolding_cytoplasm)
   YGL224C_misfolding => YGL224C_subunit  (cytoplasm)